AGORA2 Staphylococcus pseudintermedius HKU10 03: Terpenoid backbone biosynthesis
Organism: Staphylococcus pseudintermedius HKU10 03
17 reactions and 17 genes.

1. 1-deoxy-D-xylulose 5-phosphate synthase, EC 4.1.3.37
   Glyceraldehyde 3-phosphate + H+ + Pyruvate -> CO2 + 1-deoxy-D-xylulose 5-phosphate  (cytosol)
   Genes: 937773.3.1216.peg
   MetaNetX MNXR55306

2. 1-deoxy-D-xylulose reductoisomerase, reversible, EC 1.1.1.267
   1-deoxy-D-xylulose 5-phosphate + H+ + NADPH <-> 2-C-methyl-D-erythritol 4-phosphate + NADP+  (cytosol)
   Genes: SPSINT_RS05045 or P3U61_RS07350 [WP_014614076.1]
   MetaNetX MNXR1818

3. 2-C-methyl-D-erythritol 4-phosphate cytidylyltransferase, EC 2.7.7.60
   2-C-methyl-D-erythritol 4-phosphate + CTP + H+ -> 4-(cytidine 5-diphospho)-2-C-methyl-D-erythritol + Diphosphate  (cytosol)
   Genes: SPSINT_RS01085 or ispD [WP_014614767.1]
   MetaNetX MNXR69431

4. 4-(cytidine 5-diphospho)-2-C-methyl-D-erythritol kinase, EC 2.7.1.148
   4-(cytidine 5-diphospho)-2-C-methyl-D-erythritol + ATP -> 2-phospho-4-(cytidine 5-diphospho)-2-C-methyl-D-erythritol + ADP + H+  (cytosol)
   Genes: SPSINT_RS00795
   MetaNetX MNXR1102

5. 2-C-methyl-D-erythritol 2,4-cyclodiphosphate synthase, EC 4.6.1.12
   2-phospho-4-(cytidine 5-diphospho)-2-C-methyl-D-erythritol -> 2-C-methyl-D-erythritol 2,4-cyclodiphosphate + CMP  (cytosol)
   Genes: ispF [WP_014614766.1] or SPSINT_RS01090
   MetaNetX MNXR3474

6. 2C-methyl-D-erythritol 2,4 cyclodiphosphate dehydratase, EC 1.17.7.1
   2-C-methyl-D-erythritol 2,4-cyclodiphosphate + NADH -> 1-hydroxy-2-methyl-2-(E)-butenyl 4-diphosphate + H2O + NAD+  (cytosol)
   Genes: SPSINT_RS06660
   MetaNetX MNXR55700

7. 1-hydroxy-2-methyl-2-(E)-butenyl 4-diphosphate reductase (dmpp), EC 1.17.1.2
   1-hydroxy-2-methyl-2-(E)-butenyl 4-diphosphate + H+ + NADH -> Dimethylallyl diphosphate + H2O + NAD+  (cytosol)
   Genes: WP_015729241.1 or SPSINT_RS06695
   MetaNetX MNXR68731

8. 4-hydroxy-3-methylbut-2-enyl diphosphate reductase (NADP), reversible, EC 1.17.1.2
   1-hydroxy-2-methyl-2-(E)-butenyl 4-diphosphate + H+ + NADPH <-> Dimethylallyl diphosphate + H2O + NADP+  (cytosol)
   Genes: WP_015729241.1 or SPSINT_RS06695
   MetaNetX MNXR71767

9. dimethylallyl-diphosphate:leachianone-G 2-dimethylallyltransferase
   Dimethylallyl diphosphate + Leachianone G <-> Diphosphate + Sophoraflavanone G  (cytosol)
   Genes: SPSINT_RS05270

10. dimethylallyl-diphosphate:naringenin 8-dimethylallyltransferase
   Dimethylallyl diphosphate + Naringenin <-> Flavaprenin + Diphosphate  (cytosol)
   Genes: SPSINT_RS03800 or P3U61_RS08580 [WP_014614320.1]

11. 1-hydroxy-2-methyl-2-(E)-butenyl 4-diphosphate reductase (ipdp), EC 1.17.1.2
   1-hydroxy-2-methyl-2-(E)-butenyl 4-diphosphate + H+ + NADH -> H2O + Isopentenyl diphosphate + NAD+  (cytosol)
   Genes: SPSINT_RS06695 or WP_015729241.1
   MetaNetX MNXR55660

12. geranylgeranyltranstransferase, EC 2.5.1.81
   2-trans,6-trans,10-trans-geranylgeranyl diphosphate(3-) + Isopentenyl diphosphate -> all-trans-Pentaprenyl diphosphate + Diphosphate  (cytosol)
   Genes: SPSINT_RS05930 or SPSINT_RS05940
   MetaNetX MNXR71442

13. trans-pentaprenyltranstransferase, EC 2.5.1.90
   Isopentenyl diphosphate + all-trans-Pentaprenyl diphosphate -> all-trans-Hexaprenyl diphosphate + Diphosphate  (cytosol)
   Genes: SPSINT_RS05930 or SPSINT_RS05940
   MetaNetX MNXR74519

14. trans-hexaprenyltranstransferase, EC 2.5.1.30
   all-trans-Hexaprenyl diphosphate + Isopentenyl diphosphate -> all-trans-Heptaprenyl diphosphate + Diphosphate  (cytosol)
   Genes: SPSINT_RS05930 and SPSINT_RS05940
   MetaNetX MNXR69238

15. all-trans-Heptaprenyltransferase, EC 2.5.1.90
   all-trans-Heptaprenyl diphosphate + Isopentenyl diphosphate -> all-trans-Octaprenyl diphosphate + Diphosphate  (cytosol)
   MetaNetX MNXR74518

16. isopentenyl-diphosphateNAD(P)+ oxidoreductase, EC 1.17.1.2
   1-hydroxy-2-methyl-2-(E)-butenyl 4-diphosphate + H+ + NADPH -> H2O + Isopentenyl diphosphate + NADP+  (cytosol)
   Genes: SPSINT_RS06695 or WP_015729241.1
   MetaNetX MNXR57060

17. S-prenyl-L-cysteine:oxygen oxidoreductase
   H2O + O2 + Prenyl-L-cysteine -> L-cysteine + Hydrogen peroxide + Prenal  (cytosol)
   Genes: msrA [WP_015729123.1] or msrA [WP_014613968.1]

Genes: SPSINT_RS00795, WP_015729241.1, SPSINT_RS06695, SPSINT_RS05045, P3U61_RS07350, 937773.3.1216.peg, SPSINT_RS05930, SPSINT_RS05940, SPSINT_RS05270, SPSINT_RS06660, ispF, SPSINT_RS01090, SPSINT_RS01085, ispD, SPSINT_RS03800, P3U61_RS08580, msrA